Clostridium_sp_M62 (aitorres2/Analysis-of-Metabolic-Interactions-in-a-Synthetic-Consortium-Including-Butyrogenic-Gut-Microbes): ethanol degradation IV
Organism: an organism or community that the file does not name
31 reactions and 2 genes.

1. hydrogen-peroxide:hydrogen-peroxide oxidoreductase (rxn00006_c0), EC 1.11.1.6, 1.11.1.21
   2 H2O2 => 2 H2O + O2  (cytosol)
   Genes: contig_4_191190_189487

2. 2,5-dioxopentanoate:NADP+ 5-oxidoreductase (rxn00196_c0), EC 1.2.1.3, 1.1.1.70
   H2O + NADP + 2,5-Dioxopentanoate <=> 2 H+ + 2-Oxoglutarate + NADPH  (cytosol)
   Genes: contig_16_146275_145247

3. methanol:hydrogen-peroxide oxidoreductase (rxn00427_c0), EC 1.11.1.6, 1.11.1.21
   H2O2 + Methanol => 2 H2O + Formaldehyde  (cytosol)
   Genes: contig_4_191190_189487

4. Acetaldehyde:NAD+ oxidoreductase (rxn00506_c0), EC 1.2.1.3, 1.1.1.70
   H2O + NAD + Acetaldehyde => 2 H+ + NADH + Acetate  (cytosol)
   Genes: contig_16_146275_145247

5. Acetate:CoA ligase (AMP-forming) (rxn00175_c0), EC 6.2.1.1
   ATP + CoA + Acetate => PPi + H+ + AMP + Acetyl-CoA  (cytosol)

6. ATP:acetate adenylyltransferase (rxn00226_c0), EC 6.2.1.1
   ATP + Acetate => PPi + Acetyl adenylate  (cytosol)

7. acetyl adenylate:CoA acetyltransferase (rxn00176_c0), EC 6.2.1.1
   CoA + Acetyl adenylate => H+ + AMP + Acetyl-CoA  (cytosol)

8. 3-aminopropanal:NAD+ oxidoreductase (rxn00653_c0), EC 1.2.1.3, 1.1.1.70
   2 H+ + NADH + beta-Alanine <=> H2O + NAD + 3-Aminopropanal  (cytosol)
   Genes: contig_16_146275_145247

9. D-Glyceraldehyde:NAD+ oxidoreductase (rxn01286_c0), EC 1.2.1.3, 1.1.1.70
   H2O + NAD + D-Glyceraldehyde => 2 H+ + NADH + Glycerate  (cytosol)
   Genes: contig_16_146275_145247

10. 4-Aminobutyraldehyde:NAD+ oxidoreductase (rxn01459_c0), EC 1.2.1.3, 1.1.1.70
   H2O + NADP + 4-Aminobutanal => 2 H+ + NADPH + GABA  (cytosol)
   Genes: contig_16_146275_145247

11. 4-aminobutanal:NAD+ 1-oxidoreductase (rxn01851_c0), EC 1.2.1.3, 1.1.1.70
   H2O + NAD + 4-Aminobutanal => 2 H+ + NADH + GABA  (cytosol)
   Genes: contig_16_146275_145247

12. Indole-3-acetaldehyde:NAD+ oxidoreductase (rxn01937_c0), EC 1.2.1.3, 1.1.1.70
   H2O + NAD + Indoleacetaldehyde <=> 2 H+ + NADH + Indoleacetate  (cytosol)
   Genes: contig_16_146275_145247

13. 2-Propyn-1-al:NAD+ oxidoreductase (rxn02106_c0), EC 1.2.1.3, 1.1.1.70
   H2O + NAD + 2-Propyn-1-al <=> 2 H+ + NADH + Propynoate  (cytosol)
   Genes: contig_16_146275_145247

14. D-Glucuronolactone:NAD+ oxidoreductase (rxn02122_c0), EC 1.2.1.3, 1.1.1.70
   2 H2O + NAD + Glucurone => 3 H+ + NADH + D-Glucarate  (cytosol)
   Genes: contig_16_146275_145247

15. 4-Trimethylammoniobutanal:NAD+ 1-oxidoreductase (rxn02350_c0), EC 1.2.1.3, 1.1.1.70
   H2O + NAD + 4-Trimethylammoniobutanal <=> 2 H+ + NADH + gamma-butyrobetaine  (cytosol)
   Genes: contig_16_146275_145247

16. 3,4-Dihydroxyphenylacetaldehyde:NAD+ oxidoreductase (rxn02364_c0), EC 1.2.1.3, 1.1.1.70
   H2O + NAD + Protocatechuatealdehyde <=> 2 H+ + NADH + Homoprotocatechuate  (cytosol)
   Genes: contig_16_146275_145247

17. (S)-Methylmalonate semialdehyde:NAD+ oxidoreductase (rxn02729_c0), EC 1.2.1.3, 1.1.1.70
   H2O + NAD + 3-Oxo-2-methylpropanoate <=> 2 H+ + NADH + Methylmalonate  (cytosol)
   Genes: contig_16_146275_145247

18. Imidazole acetaldehyde:NAD+ oxidoreductase (rxn02853_c0), EC 1.2.1.3, 1.1.1.70
   H2O + NAD + Imidazole acetaldehyde <=> 2 H+ + NADH + 4-Imidazoleacetate  (cytosol)
   Genes: contig_16_146275_145247

19. 3alpha,7alpha-Dihydroxy-5beta-cholestan-26-al:NAD+ oxidoreductase (rxn03106_c0), EC 1.2.1.3, 1.1.1.70
   H2O + NAD + 3alpha,7alpha-Dihydroxy-5beta-cholestan-26-al <=> 2 H+ + NADH + 3alpha,7alpha-Dihydroxy-5beta-cholestanate  (cytosol)
   Genes: contig_16_146275_145247

20. 3,4-Dihydroxymandelaldehyde:NAD+ oxidoreductase (rxn03335_c0), EC 1.2.1.3, 1.1.1.70
   H2O + NAD + 3,4-Dihydroxymandelaldehyde <=> 2 H+ + NADH + Dihydroxymandelic acid  (cytosol)
   Genes: contig_16_146275_145247

21. 3-Methoxy-4-hydroxyphenylglycolaldehyde:NAD+ oxidoreductase (rxn03343_c0), EC 1.2.1.3, 1.1.1.70
   H2O + NAD + 3-Methoxy-4-hydroxyphenylglycolaldehyde <=> 2 H+ + NADH + Vanillylmandelic acid  (cytosol)
   Genes: contig_16_146275_145247

22. 5-Hydroxyindoleacetaldehyde:NAD+ oxidoreductase (rxn03354_c0), EC 1.2.1.3, 1.1.1.70
   H2O + NAD + 5-Hydroxyindoleacetaldehyde <=> 2 H+ + NADH + 5-Hydroxyindoleacetate  (cytosol)
   Genes: contig_16_146275_145247

23. N4-Acetylaminobutanal:NAD+ oxidoreductase (rxn03423_c0), EC 1.2.1.3, 1.1.1.70
   H2O + NAD + N4-Acetylaminobutanal <=> 2 H+ + NADH + 4-Acetamidobutanoate  (cytosol)
   Genes: contig_16_146275_145247

24. Chloroacetaldehyde:NAD+ oxidoreductase (rxn03598_c0), EC 1.2.1.3, 1.1.1.70
   H2O + NAD + 2-Chloroethanal <=> 2 H+ + NADH + Chloroacetic acid  (cytosol)
   Genes: contig_16_146275_145247

25. Aldehyde:NAD+ oxidoreductase (rxn04234_c0), EC 1.2.1.3, 1.1.1.70
   H2O + NAD + Perillaldehyde <=> 2 H+ + NADH + Perillic acid  (cytosol)
   Genes: contig_16_146275_145247

26. 1-octanal dehydrogenase (NAD+) (rxn09975_c0), EC 1.2.1.3, 1.1.1.70
   H2O + NAD + octanal <=> 2 H+ + NADH + octanoate  (cytosol)
   Genes: contig_16_146275_145247

27. fatty aldehyde dehydrogenase (rxn19124_c0), EC 1.2.1.3, 1.1.1.70
   H2O + NAD + 1-Octanal <=> 2 H+ + NADH + octanoate  (cytosol)
   Genes: contig_16_146275_145247

28. Hydorogen-peroxide:hydrogen-peroxide oxidoreductase (rxn11962_c0), EC 1.11.1.6, 1.11.1.21
   4 O2 + 2 3-Hydroxyanthranilate => 2 H+ + 2 H2O2 + 2 O2- + Cinnavalininate  (cytosol)
   Genes: contig_4_191190_189487

29. aldehyde dehydrogenase, putative / antiquitin, putative (rxn31363_c0), EC 1.2.1.3, 1.1.1.70
   H2O + NADP + Acetaldehyde => 2 H+ + NADPH + Acetate  (cytosol)
   Genes: contig_16_146275_145247

30. 3-Butyn-1-al:NAD+ oxidoreductase (rxn33160_c0), EC 1.2.1.3, 1.1.1.70
   H2O + NAD + 3-Butyn-1-al <=> 2 H+ + NADH + 3-Butynoate  (cytosol)
   Genes: contig_16_146275_145247

31. ALDEHYDE DEHYDROGENASE (rxn38862_c0), EC 1.2.1.3, 1.1.1.70
   H2O + NAD + 2-Oxopropanal => 2 H+ + Pyruvate + NADH  (cytosol)
   Genes: contig_16_146275_145247

Genes: contig_4_191190_189487, contig_16_146275_145247